Propanoate metabolism in Clostridium sp. CAG:492
Subsystem of 1262813.0 (lanl/friendlyNets), a genome-scale metabolic model of Clostridium sp. CAG:492. It holds 5 reactions and 9 genes.
The model file names no subsystems; reactions are grouped by the subsystem or pathway that their identifiers have in BiGG, VMH, KEGG or MetaCyc, so a group may be only a fragment of its pathway.

1. propanoyl-CoA:formate C-propanoyltransferase, EC 2.3.1.-, 2.3.1.54
   2-Oxobutyrate + CoA <=> Formate + Propionyl-CoA  (cytosol)
   Genes: CDA30616.1

2. propanoyl-CoA:phosphate propanoyltransferase, EC 2.3.1.-, 2.3.1.222, 2.3.1.8
   Phosphate + Propionyl-CoA <=> Propionyl phosphate + CoA  (cytosol)
   Genes: CDA30164.1 or CDA30578.1

3. Propane-1,2-diol:NAD+ oxidoreductase, EC 1.1.1.77
   1,2-Propanediol + NAD <=> L-Lactaldehyde + NADH + H+  (cytosol)
   Genes: CDA30769.1

4. Propane-1,3-diol:NAD+ 1-oxidoreductase, EC 1.1.1.1, 1.1.1.202
   Propanal + NADH + H+ <=> Optal + NAD  (cytosol)
   Genes: CDA30714.1

5. 2-oxobutanoate:ferredoxin 2-oxidoreductase (CoA-propanoylating), EC 1.2.7.1, 1.2.7.2
   CoA + 2-Oxobutyrate + 2 Oxidizedferredoxin => CO2 + H+ + Propionyl-CoA + 2 Reducedferredoxin  (cytosol)
   Genes: CDA31132.1 or CDA31133.1 or CDA31131.1 or CDA31134.1

Genes: CDA30616.1, CDA30164.1, CDA30578.1, CDA30769.1, CDA30714.1, CDA31132.1, CDA31133.1, CDA31131.1, CDA31134.1